Cardiolipin Biosynthesis CL(15:0/15:0/18:1(11Z)/20:4(5Z,8Z,11Z,14Z)) (SMP0097729, PW098752)

Organism: Drosophila melanogaster
Category: Metabolite Pathway / Metabolic

Summary
Cardiolipin (CL) is an important component of the inner mitochondrial membrane where it constitutes about 20% of the total lipid composition. It is essential for the optimal function of numerous enzymes that are involved in mitochondrial energy metabolism (Wikipedia). Cardiolipin biosynthesis occurs mainly in the mitochondria, but there also exists an alternative synthesis route for CDP-diacylglycerol that takes place in the endoplasmic reticulum. This second route may supplement this pathway. All membrane-localized enzymes are coloured dark green in the image. First, dihydroxyacetone phosphate (or glycerone phosphate) from glycolysis is used by the cytosolic enzyme glycerol-3-phosphate dehydrogenase [NAD(+)] to synthesize sn-glycerol 3-phosphate. Second, the mitochondrial outer membrane enzyme glycerol-3-phosphate acyltransferase esterifies an acyl-group to the sn-1 position of sn-glycerol 3-phosphate to form 1-acyl-sn-glycerol 3-phosphate (lysophosphatidic acid or LPA). Third, the enzyme 1-acyl-sn-glycerol-3-phosphate acyltransferase converts LPA into phosphatidic acid (PA or 1,2-diacyl-sn-glycerol 3-phosphate) by esterifying an acyl-group to the sn-2 position of the glycerol backbone. PA is then transferred to the inner mitochondrial membrane to continue cardiolipin synthesis. Fourth, magnesium-dependent phosphatidate cytidylyltransferase catalyzes the conversion of PA into CDP-diacylglycerol. Fifth, CDP-diacylglycerol--glycerol-3-phosphate 3-phosphatidyltransferase synthesizes phosphatidylglycerophosphate (PGP). Sixth, phosphatidylglycerophosphatase and protein-tyrosine phosphatase dephosphorylates PGP to form phosphatidylglycerol (PG). Last, cardiolipin synthase catalyzes the synthesis of cardiolipin by transferring a phosphatidyl group from a second CDP-diacylglycerol to PG. It requires a divalent metal cation cofactor.

Steps
1. NADH + Dihydroxyacetone phosphate + Hydrogen Ion => NAD + Glycerol 3-phosphate; enzyme: Glycerol-3-phosphate dehydrogenase [NAD(+)], cytoplasmic (Gpdh)
2. Pentadecanoyl-CoA + Glycerol 3-phosphate => Coenzyme A + LPA(15:0/0:0); enzyme: BcDNA.GH07066 (mino)
3. Pentadecanoyl-CoA + LPA(15:0/0:0) => Coenzyme A + PA(15:0/15:0); enzyme: 1-acyl-sn-glycerol-3-phosphate acyltransferase (Agpat1)
4. Transport: PA(15:0/15:0) [Mitochondrial Outer Membrane] => PA(15:0/15:0) [Mitochondrial Inner Membrane]
5. Cytidine triphosphate + PA(15:0/15:0) => CDP-DG(15:0/15:0) + Pyrophosphate; enzyme: Phosphatidate cytidylyltransferase (CdsA-RA); EC 2.7.7.41
6. CDP-DG(15:0/15:0) + Glycerol 3-phosphate => Cytidine monophosphate + PGP(15:0/15:0); enzyme: CDP-diacylglycerol--glycerol-3-phosphate 3-phosphatidyltransferase (PL D); EC 2.7.8.5
7. Water + PGP(15:0/15:0) => PG(15:0/15:0) + Phosphate; enzyme: Phosphatidylglycerophosphatase and protein-tyrosine phosphatase 1 (PTPMT1)
8. CDP-DG(18:1(11Z)/20:4(5Z,8Z,11Z,14Z)) + PG(15:0/15:0) => Cytidine monophosphate + CL(15:0/15:0/18:1(11Z)/20:4(5Z,8Z,11Z,14Z)); enzyme: Probable cardiolipin synthase (CMP-forming) (CLS)

Linked pathways
Glycolysis via Dihydroxyacetone phosphate

Proteins
Phosphatidate cytidylyltransferase (CdsA-RA, B6IDT4); BcDNA.GH07066 (mino, Q9Y137); 1-acyl-sn-glycerol-3-phosphate acyltransferase (Agpat1, Q9VYJ4); Glycerol-3-phosphate dehydrogenase [NAD(+)], cytoplasmic (Gpdh, Q9VML0); CDP-diacylglycerol--glycerol-3-phosphate 3-phosphatidyltransferase (PL D, Q9VE36); Phosphatidylglycerophosphatase and protein-tyrosine phosphatase 1 (PTPMT1, Q9VCI6); Probable cardiolipin synthase (CMP-forming) (CLS, Q9VBN4)

Metabolites
CDP-DG(15:0/15:0); CDP-DG(18:1(11Z)/20:4(5Z,8Z,11Z,14Z)); CL(15:0/15:0/18:1(11Z)/20:4(5Z,8Z,11Z,14Z)); Coenzyme A; Cytidine monophosphate; Cytidine triphosphate; Dihydroxyacetone phosphate; Glycerol 3-phosphate; Hydrogen Ion; LPA(15:0/0:0); NAD; NADH; PA(15:0/15:0); PG(15:0/15:0); PGP(15:0/15:0); Pentadecanoyl-CoA; Phosphate; Pyrophosphate; Water

References
PMID 21676256, PMID 22409430, PMID 21985965, PMID 10731132, PMID 12537568, PMID 12537572